Cardiolipin Biosynthesis CL(18:0/18:1(9Z)/18:1(9Z)/18:2(9Z,12Z)) (SMP0069629, PW070642)

Organism: Mus musculus
Category: Metabolite Pathway / Metabolic
Propagated by homology from SMP0028177

Steps:
1. NADH + Dihydroxyacetone phosphate + Hydrogen Ion => NAD + Glycerol 3-phosphate; catalyst: Glycerol-3-phosphate dehydrogenase [NAD(+)], cytoplasmic (Gpd1)
2. Stearoyl-CoA + Glycerol 3-phosphate => Coenzyme A + LPA(18:0/0:0); catalyst: Glycerol-3-phosphate acyltransferase 1, mitochondrial (Gpam)
3. LPA(18:0/0:0) + Oleoyl-CoA => Coenzyme A + PA(18:0/18:1(9Z)); catalyst: 1-acyl-sn-glycerol-3-phosphate acyltransferase epsilon (Agpat5)
4. Transport: PA(18:0/18:1(9Z)) [Mitochondrial Outer Membrane] => PA(18:0/18:1(9Z)) [Mitochondrial Inner Membrane]
5. Cytidine triphosphate + PA(18:0/18:1(9Z)) => CDP-DG(18:0/18:1(9Z)) + Pyrophosphate; catalyst: Phosphatidate cytidylyltransferase 2 (Cds2); EC 2.7.7.41
6. CDP-DG(18:0/18:1(9Z)) + Glycerol 3-phosphate => Cytidine monophosphate + PGP(18:0/18:1(9Z)); catalyst: CDP-diacylglycerol--glycerol-3-phosphate 3-phosphatidyltransferase, mitochondrial (Pgs1); EC 2.7.8.5
7. Water + PGP(18:0/18:1(9Z)) => PG(18:0/18:1(9Z)) + Phosphate; catalyst: Phosphatidylglycerophosphatase and protein-tyrosine phosphatase 1 (Ptpmt1)
8. PG(18:0/18:1(9Z)) + CDP-DG(18:1(9Z)/18:2(9Z,12Z)) => Cytidine monophosphate + CL(18:0/18:1(9Z)/18:1(9Z)/18:2(9Z,12Z)); catalyst: Cardiolipin synthase (CMP-forming) (Crls1)

Linked pathways:
Glycolysis via Dihydroxyacetone phosphate

Proteins:
Glycerol-3-phosphate acyltransferase 1, mitochondrial (Gpam, Q61586); Phosphatidylglycerophosphatase and protein-tyrosine phosphatase 1 (Ptpmt1, Q66GT5); CDP-diacylglycerol--glycerol-3-phosphate 3-phosphatidyltransferase, mitochondrial (Pgs1, Q8BHF7); Phosphatidate cytidylyltransferase 2 (Cds2, Q99L43); 1-acyl-sn-glycerol-3-phosphate acyltransferase epsilon (Agpat5, Q9D1E8); Cardiolipin synthase (CMP-forming) (Crls1, Q80ZM8); Glycerol-3-phosphate dehydrogenase [NAD(+)], cytoplasmic (Gpd1, P13707)

Metabolites:
CDP-DG(18:0/18:1(9Z)); CDP-DG(18:1(9Z)/18:2(9Z,12Z)); CL(18:0/18:1(9Z)/18:1(9Z)/18:2(9Z,12Z)); Coenzyme A; Cytidine monophosphate; Cytidine triphosphate; Dihydroxyacetone phosphate; Glycerol 3-phosphate; Hydrogen Ion; LPA(18:0/0:0); NAD; NADH; Oleoyl-CoA; PA(18:0/18:1(9Z)); PG(18:0/18:1(9Z)); PGP(18:0/18:1(9Z)); Phosphate; Pyrophosphate; Stearoyl-CoA; Water

Description:
Cardiolipin (CL) is an important component of the inner mitochondrial membrane where it constitutes about 20% of the total lipid composition. It is essential for the optimal function of numerous enzymes that are involved in mitochondrial energy metabolism (Wikipedia). Cardiolipin biosynthesis occurs mainly in the mitochondria, but there also exists an alternative synthesis route for CDP-diacylglycerol that takes place in the endoplasmic reticulum. This second route may supplement this pathway. All membrane-localized enzymes are coloured dark green in the image. First, dihydroxyacetone phosphate (or glycerone phosphate) from glycolysis is used by the cytosolic enzyme glycerol-3-phosphate dehydrogenase [NAD(+)] to synthesize sn-glycerol 3-phosphate. Second, the mitochondrial outer membrane enzyme glycerol-3-phosphate acyltransferase esterifies an acyl-group to the sn-1 position of sn-glycerol 3-phosphate to form 1-acyl-sn-glycerol 3-phosphate (lysophosphatidic acid or LPA). Third, the enzyme 1-acyl-sn-glycerol-3-phosphate acyltransferase converts LPA into phosphatidic acid (PA or 1,2-diacyl-sn-glycerol 3-phosphate) by esterifying an acyl-group to the sn-2 position of the glycerol backbone. PA is then transferred to the inner mitochondrial membrane to continue cardiolipin synthesis. Fourth, magnesium-dependent phosphatidate cytidylyltransferase catalyzes the conversion of PA into CDP-diacylglycerol. Fifth, CDP-diacylglycerol--glycerol-3-phosphate 3-phosphatidyltransferase synthesizes phosphatidylglycerophosphate (PGP). Sixth, phosphatidylglycerophosphatase and protein-tyrosine phosphatase dephosphorylates PGP to form phosphatidylglycerol (PG). Last, cardiolipin synthase catalyzes the synthesis of cardiolipin by transferring a phosphatidyl group from a second CDP-diacylglycerol to PG. It requires a divalent metal cation cofactor.

References:
PMID 22409430